One subsystem of KBase model GCF_000145615.1, a genome-scale metabolic model of Thermoanaerobacterium thermosaccharolyticum DSM 571: 31 reactions and 17 genes.
The model file names no subsystems; reactions are grouped by the subsystem or pathway that their identifiers have in BiGG, VMH, KEGG or MetaCyc, so a group may be only a fragment of its pathway.

1. S-Adenosyl-L-methionine:precorrin-4 C20-methyltransferase, EC 2.1.1.130
   S-Adenosyl-L-methionine + Precorrin 2 ⇌ S-Adenosyl-homocysteine + H+ + Precorrin 3A  (cytosol)
   Genes: cobI [TTHE_RS09135]

2. cobalt-precorrin-4 methyltransferase, EC 2.1.1.133
   S-Adenosyl-L-methionine + Cobalt-precorrin 4 ⇌ S-Adenosyl-homocysteine + H+ + Cobalt-precorrin 5  (cytosol)
   Genes: cobM [TTHE_RS09130]

3. S-adenosyl-L-methionine:precorrin-4 C11 methyltransferase, EC 2.1.1.133
   S-Adenosyl-L-methionine + Precorrin 4 ⇌ S-Adenosyl-homocysteine + H+ + Precorrin 5  (cytosol)
   Genes: cobM [TTHE_RS09130]

4. S-Adenosyl-L-methionine:precorrin-3B C17-methyltransferase, EC 2.1.1.131
   S-Adenosyl-L-methionine + Precorrin 3B ⇌ S-Adenosyl-homocysteine + 2 H+ + Precorrin 4  (cytosol)
   Genes: cobJ [TTHE_RS09120]

5. precorrin-3B C17-methyltransferase, EC 2.1.1.131
   S-Adenosyl-L-methionine + Cobalt-precorrin 3 ⇌ S-Adenosyl-homocysteine + Cobalt-precorrin 4  (cytosol)
   Genes: cobJ [TTHE_RS09120]

6. ATP:cob(I)yrinic acid-a,c-diamide Cobeta-adenosyltransferase, EC 2.5.1.17
   ATP + H+ + Cob(I)yrinate diamide ⇌ Triphosphate + Adenosyl cobyrinate diamide  (cytosol)
   Genes: TTHE_RS05240

7. ATP:cobinamide Cobeta-adenosyltransferase, EC 2.5.1.17
   ATP + H+ + Cobinamide ⇌ Triphosphate + Adenosyl cobinamide  (cytosol)
   Genes: TTHE_RS05240

8. Adenosyl cobinamide kinase, EC 2.7.1.156
   ATP + Adenosyl cobinamide ⇌ ADP + H+ + Adenosyl cobinamide phosphate  (cytosol)
   Genes: cobU [TTHE_RS11270]

9. adenosylcobyric acid:(R)-1-aminopropan-2-yl phosphate ligase, EC 6.3.1.10
   ATP + (R)-1-Aminopropan-2-yl phosphate + Adenosylcobyric acid ⇌ ADP + Phosphate + H+ + Adenosyl cobinamide phosphate  (cytosol)
   Genes: cbiB [TTHE_RS11290]

10. Adenosyl cobinamide phosphate guanyltransferase, EC 2.7.7.62
   GTP + Adenosyl cobinamide phosphate ⇌ PPi + H+ + Adenosylcobinamide-GDP  (cytosol)
   Genes: cobU [TTHE_RS11270]

11. Adenosylcobalamin 5'-phosphate synthase, EC 2.7.8.26
   alpha-Ribazole + Adenosylcobinamide-GDP ⇌ H+ + GMP + Calomide  (cytosol)
   Genes: cobS [TTHE_RS11265]

12. rxn04413, EC 2.7.1.156
   GTP + Adenosyl cobinamide ⇌ GDP + H+ + Adenosyl cobinamide phosphate  (cytosol)
   Genes: cobU [TTHE_RS11270]

13. adenosylcobyric acid:(R)-1-aminopropan-2-ol ligase (ADP-forming), EC 6.3.1.10
   ATP + 1-Aminopropan-2-ol + Adenosylcobyric acid ⇌ ADP + Phosphate + H+ + Adenosyl cobinamide  (cytosol)
   Genes: cbiB [TTHE_RS11290]

14. adenosylcobyric acid synthase (glutamine-hydrolysing), EC 6.3.5.10
   4 H2O + 4 ATP + 4 L-Glutamine + Adenosyl cobyrinate diamide ⇌ 4 ADP + 4 Phosphate + 4 L-Glutamate + 4 H+ + Adenosylcobyric acid  (cytosol)
   Genes: TTHE_RS11295

15. L-Glutamate:tRNA(Glu) ligase (AMP-forming), EC 6.1.1.17, 6.1.1.24
   ATP + L-Glutamate + tRNA-Glu → PPi + AMP + H+ + L-Glutamyl-tRNA-Glu  (cytosol)
   Genes: gltX [TTHE_RS05720] and gltX [TTHE_RS02030]

16. L-glutamate-semialdehyde: NADP+ oxidoreductase(L-glutamyl-tRNA(Glu)-forming), EC 1.2.1.70
   NADPH + H+ + L-Glutamyl-tRNA-Glu ⇌ NADP + L-Glutamate1-semialdehyde + tRNA-Glu  (cytosol)
   Genes: hemA [TTHE_RS07955]

17. (S)-4-Amino-5-oxopentanoate 4,5-aminomutase, EC 5.4.3.8
   5-Aminolevulinate ⇌ L-Glutamate1-semialdehyde  (cytosol)
   Genes: hemL [TTHE_RS07940]

18. 5-aminolevulinate hydro-lyase (adding 5-aminolevulinate and cyclizing; porphobilinogen-forming), EC 4.2.1.24
   2 5-Aminolevulinate → 2 H2O + H+ + Porphobilinogen  (cytosol)
   Genes: hemB [TTHE_RS07930]

19. porphobilinogen:(4-[2-carboxyethyl]-3-[carboxymethyl]pyrrol-2-yl)methyltransferase (hydrolysing), EC 2.5.1.61, 4.3.1.8
   H2O + 4 Porphobilinogen → 4 NH3 + Hydroxymethylbilane  (cytosol)
   Genes: hemC [TTHE_RS07950]

20. Hydroxymethylbilane hydro-lyase(cyclizing), EC 4.2.1.75
   Hydroxymethylbilane ⇌ H2O + UroporphyrinogenIII  (cytosol)
   Genes: cobA [TTHE_RS07945]

21. Uroporphyrinogen-III carboxy-lyase, EC 4.1.1.37
   4 H+ + UroporphyrinogenIII → 4 CO2 + CoproporphyrinogenIII  (cytosol)

22. Coproporphyrinogen:oxygen oxidoreductase(decarboxylating), EC 1.3.3.3
   O2 + 2 H+ + CoproporphyrinogenIII ⇌ 2 H2O + 2 CO2 + ProtoporphyrinogenIX  (cytosol)
   Genes: hemW [TTHE_RS05875]

23. Protoporphyrinogen-IX:oxygen oxidoreductase, EC 1.3.3.4
   3 O2 + 2 ProtoporphyrinogenIX → 6 H2O + 2 Protoporphyrin  (cytosol)

24. protoheme ferro-lyase (protoporphyrin-forming), EC 4.99.1.1
   Protoporphyrin + Fe2+ → Heme + 2 H+  (cytosol)

25. L-threonine-O-3-phosphate carboxy-lyase, EC 4.1.1.81
   H+ + L-Threonine phosphate → CO2 + (R)-1-Aminopropan-2-yl phosphate  (cytosol)
   Genes: cobD [TTHE_RS11275]

26. precorrin-8X methylmutase, EC 5.4.1.2, 5.4.99.60
   2 H+ + Cobalt-precorrin 8 ⇌ Cobyrinate  (cytosol)
   Genes: TTHE_RS09155

27. Precorrin 8X 11,12-methylmutase, EC 5.4.1.2, 5.4.99.61
   3 H+ + Precorrin 8 ⇌ Hydrogenobyrinate  (cytosol)
   Genes: TTHE_RS09155

28. S-Adenosyl-L-methionine:uroporphyrin-III C-methyltransferase, EC 1.3.1.76
   NAD + Precorrin 2 → NADH + 2 H+ + Sirohydrochlorin  (cytosol)

29. S-Adenosyl-L-methionine:uroporphyrin-III C-methyltransferase, EC 4.99.1.4
   Sirohydrochlorin + Fe2+ → 2 H+ + Siroheme  (cytosol)

30. Nicotinate-nucleotide:dimethylbenzimidazole phospho-D-ribosyltransferase, EC 2.4.2.21
   Nicotinate ribonucleotide + Dimethylbenzimidazole → H+ + Niacin + alpha-Ribazole 5'-phosphate  (cytosol)

31. alpha-ribazole 5-phosphate phosphatase, EC 3.1.3.73
   H2O + alpha-Ribazole 5'-phosphate → Phosphate + alpha-Ribazole  (cytosol)

Genes: cobM, cbiB, cobI, hemC, cobA, TTHE_RS05240, gltX, hemB, cobD, cobU, hemL, TTHE_RS11295, TTHE_RS09155, hemW, cobS, cobJ, hemA

Subsystem: Porphyrin and chlorophyll metabolism